One subsystem of AGORA2 Bacteroides fragilis HMW 615, a genome-scale metabolic model of Bacteroides fragilis HMW 615, version 2.01: 7 reactions and 16 genes.

1. S-Alkyl-L-cysteine S-oxide alkyl-sulfenate-lyase
   S-Alkyl-L-cysteine S-oxide <-> 2-aminoacrylic acid + Alkyl sulfenate  (cytosol)
   Genes: HMPREF1204_RS01190 or WP_005817815.1 or WP_005795962.1 or HMPREF1204_RS20080

2. thiol-containing-reductant:hydroperoxide oxidoreductase
   2 Aryl thiol + Hydroperoxide <-> H2O + alcohol + Oxidized thiol-containing reductant (R-S-S-R)  (cytosol)
   Genes: WP_005775969.1 or WP_005785789.1

3. 2-mercaptoethanesulfonate,acetoacetate:NADP+ oxidoreductase
   Acetoacetate + Coenzyme M + NADP+ <-> CO2 + NADPH + 2-(2-Oxopropylthio)ethanesulfonate  (cytosol)
   Genes: WP_005813064.1

4. S-Methyl-3-phospho-1-thio-D-glycerate phosphohydrolase
   H2O + S-Methyl-3-phospho-1-thio-D-glycerate <-> H+ + S-Methyl-1-thio-D-glycerate + phosphate  (cytosol)
   Genes: HMPREF1204_RS19560 or WP_005814750.1 or HMPREF1204_RS12865 or WP_005813200.1

5. Sulfate adenyltransferase, EC 2.7.7.4
   ATP + GTP + H2O + sulfate -> 5-adenylyl sulfate(2-) + GDP + phosphate + Diphosphate  (cytosol)
   Genes: (HMPREF1204_RS04665 or WP_005776455.1) and HMPREF1204_RS04660

6. Thioredoxin reductase (EC 1.8.1.9)
   H+ + NADPH + Oxidized thioredoxin <-> NADP+ + Reduced thioredoxin  (cytosol)
   Genes: HMPREF1204_RS20275

7. Thiosulfate thiol sulfurtransferase
   2 Reduced glutathione + thiosulfate(2-) <-> Oxidized glutathione + Hydrogen sulfide + Sulfite  (cytosol)
   Genes: WP_005813805.1

Subsystem: Sulfur metabolism